tullyi_gcf (tomstoten/bionetwork_project): genome-scale metabolic model of an organism or community that the file does not name
File tullyi_gcf.sbml in the GitHub repository tomstoten/bionetwork_project.

The model has 305 reactions, 303 metabolites and 0 genes. Metabolites by compartment: cytosol 250, extracellular 53.
The model file names no subsystems; reactions are grouped by the subsystem or pathway that their identifiers have in BiGG, VMH, KEGG or MetaCyc, so a group may be only a fragment of its pathway.

Subsystems (reactions, genes):
- Reactions with no subsystem: 121, 0
- Exchange and demand reactions: 54, 0
- Transport: 49, 0
- Purine metabolism: 6, 0
- Chloroalkane and chloroalkene degradation: 5, 0
- Glycine, serine and threonine metabolism: 4, 0
- Arginine and proline metabolism: 4, 0
- Histidine metabolism: 4, 0
- Sulfur metabolism: 4, 0
- Alanine, aspartate and glutamate metabolism: 2, 0
- Glycerolipid metabolism: 2, 0
- Riboflavin metabolism: 2, 0
- superpathway of fatty acid biosynthesis initiation (E. coli): 2, 0
- Lysine degradation: 2, 0
- pyoverdine I biosynthesis: 2, 0
- Glycerophospholipid metabolism: 2, 0
- Pyrimidine metabolism: 2, 0
- Carotenoid biosynthesis: 2, 0
- Vitamin B6 metabolism: 2, 0
- Nicotinate and nicotinamide metabolism: 2, 0
- pyrimidine deoxyribonucleotides de novo biosynthesis II: 2, 0
- lupanine biosynthesis: 2, 0
- Cyanoamino acid metabolism: 2, 0
- superpathway of histidine, purine, and pyrimidine biosynthesis: 1, 0
- indole-3-acetate inactivation II: 1, 0
- Glutathione metabolism: 1, 0
- One carbon pool by folate: 1, 0
- Porphyrin and chlorophyll metabolism: 1, 0
- 4-aminophenol degradation: 1, 0
- superpathway of indole-3-acetate conjugate biosynthesis: 1, 0
- L-phenylalanine degradation III: 1, 0
- superpathway of purine nucleotides de novo biosynthesis II: 1, 0
- Valine, leucine and isoleucine biosynthesis: 1, 0
- Glycolysis / Gluconeogenesis: 1, 0
- nitrite-dependent anaerobic methane oxidation: 1, 0
- pyridoxal 5'-phosphate biosynthesis II: 1, 0
- Inositol phosphate metabolism: 1, 0
- lovastatin biosynthesis: 1, 0
- superpathway of phospholipid biosynthesis I (bacteria): 1, 0
- L-tyrosine degradation III: 1, 0
- suberin monomers biosynthesis: 1, 0
- superpathway of phospholipid biosynthesis II (plants): 1, 0
- nitrogen fixation II (flavodoxin): 1, 0
- Biosynthesis of 12-, 14- and 16-membered macrolides: 1, 0
- superpathway of cytosolic glycolysis (plants), pyruvate dehydrogenase and TCA cycle: 1, 0
- NAD/NADH phosphorylation and dephosphorylation: 1, 0
- Starch and sucrose metabolism: 1, 0
- iron reduction and absorption: 1, 0
- trichloroethene degradation: 1, 0

Biomass reaction Biomass Reaction: 0.4 Protein biosynthesis + 0.15 RNA transcription + 0.05 DNA replication + 0.05 Lipid + 0.2 Cofactor Pool + 20 H2O + 20 ATP => Biomass + 20 ADP + 20 Phosphate